# Biosynthesis of cofactors - Methanosarcina barkeri Wiesmoor (part 1 of 2)
KEGG pathway mbw01240
Organism: Methanosarcina barkeri Wiesmoor (Prokaryotes > Archaea > Methanobacteriota > Methanosarcina)
Derived from the reference map by orthology, which does not show that the pathway is active here.
Class: Pathway map

[2-Oxocarboxylic acid chain extension, 2-oxoglutarate => 2-oxoadipate => 2-oxopimelate => 2-oxosuberate (module M00608, complete in this genome)]
Step 1: 2-Oxoglutarate + Acetyl-CoA => (R)-2-Hydroxybutane-1,2,4-tricarboxylate. Acetyl-CoA + H2O + 2-Oxoglutarate <=> (R)-2-Hydroxybutane-1,2,4-tricarboxylate + CoA (R00271, EC 2.3.3.14). Catalysed by methanogen homocitrate synthase: MSBRW_2549.
Step 2: (R)-2-Hydroxybutane-1,2,4-tricarboxylate => (Z)-But-1-ene-1,2,4-tricarboxylate. (R)-2-Hydroxybutane-1,2,4-tricarboxylate <=> (Z)-But-1-ene-1,2,4-tricarboxylate + H2O (R03444, EC 4.2.1.114). Catalysed by methanogen homoaconitase large subunit: MSBRW_2776; methanogen homoaconitase small subunit: MSBRW_0751, MSBRW_2476.
Step 3: (Z)-But-1-ene-1,2,4-tricarboxylate => Homoisocitrate. Homoisocitrate <=> (Z)-But-1-ene-1,2,4-tricarboxylate + H2O (R04371, EC 4.2.1.114). Catalysed by methanogen homoaconitase large subunit: MSBRW_2776; methanogen homoaconitase small subunit: MSBRW_0751, MSBRW_2476.
- Alternative to steps 2-3: (R)-2-Hydroxybutane-1,2,4-tricarboxylate <=> Homoisocitrate (R09720, EC 4.2.1.114). Catalysed by methanogen homoaconitase large subunit: MSBRW_2776; methanogen homoaconitase small subunit: MSBRW_0751, MSBRW_2476.
Step 4: Homoisocitrate => 2-Oxoadipate. Homoisocitrate + NAD+ <=> 2-Oxoadipate + CO2 + NADH + H+ (R01934, EC 1.1.1.87). Catalysed by methanogen homoisocitrate dehydrogenase: MSBRW_0747.
Step 5: 2-Oxoadipate + Acetyl-CoA => (R)-(Homo)2-citrate. 2-Oxoadipate + Acetyl-CoA + H2O <=> (R)-(Homo)2-citrate + CoA (R08331, EC 2.3.3.-). Catalysed by methanogen homocitrate synthase: MSBRW_2549.
Step 6: (R)-(Homo)2-citrate => cis-(Homo)2-aconitate. (R)-(Homo)2-citrate <=> cis-(Homo)2-aconitate + H2O (R10392, EC 4.2.1.114). Catalysed by methanogen homoaconitase large subunit: MSBRW_2776; methanogen homoaconitase small subunit: MSBRW_0751, MSBRW_2476.
Step 7: cis-(Homo)2-aconitate => (-)-threo-Iso(homo)2-citrate. cis-(Homo)2-aconitate + H2O <=> (-)-threo-Iso(homo)2-citrate (R10393, EC 4.2.1.114). Catalysed by methanogen homoaconitase large subunit: MSBRW_2776; methanogen homoaconitase small subunit: MSBRW_0751, MSBRW_2476.
- Alternative to steps 6-7: (R)-(Homo)2-citrate <=> (-)-threo-Iso(homo)2-citrate (R10391, EC 4.2.1.114). Catalysed by methanogen homoaconitase large subunit: MSBRW_2776; methanogen homoaconitase small subunit: MSBRW_0751, MSBRW_2476.
Step 8: (-)-threo-Iso(homo)2-citrate => 2-Oxopimelate. (-)-threo-Iso(homo)2-citrate + NAD+ <=> 2-Oxopimelate + CO2 + NADH + H+ (R08214, EC 1.1.1.-). Catalysed by methanogen homoisocitrate dehydrogenase: MSBRW_0747.
Step 9: 2-Oxopimelate + Acetyl-CoA => (R)-(Homo)3-citrate. 2-Oxopimelate + Acetyl-CoA + H2O <=> (R)-(Homo)3-citrate + CoA (R08332, EC 2.3.3.-). Catalysed by methanogen homocitrate synthase: MSBRW_2549.
Step 10: (R)-(Homo)3-citrate => cis-(Homo)3-aconitate. (R)-(Homo)3-citrate <=> cis-(Homo)3-aconitate + H2O (R10395, EC 4.2.1.114). Catalysed by methanogen homoaconitase large subunit: MSBRW_2776; methanogen homoaconitase small subunit: MSBRW_0751, MSBRW_2476.
Step 11: cis-(Homo)3-aconitate => (-)-threo-Iso(homo)3-citrate. cis-(Homo)3-aconitate + H2O <=> (-)-threo-Iso(homo)3-citrate (R10396, EC 4.2.1.114). Catalysed by methanogen homoaconitase large subunit: MSBRW_2776; methanogen homoaconitase small subunit: MSBRW_0751, MSBRW_2476.
- Alternative to steps 10-11: (R)-(Homo)3-citrate <=> (-)-threo-Iso(homo)3-citrate (R10394, EC 4.2.1.114). Catalysed by methanogen homoaconitase large subunit: MSBRW_2776; methanogen homoaconitase small subunit: MSBRW_0751, MSBRW_2476.
Step 12: (-)-threo-Iso(homo)3-citrate => 2-Oxosuberate. (-)-threo-Iso(homo)3-citrate + NAD+ <=> 2-Oxosuberate + CO2 + NADH + H+ (R08215, EC 1.1.1.-). Catalysed by methanogen homoisocitrate dehydrogenase: MSBRW_0747.

[De novo pyrimidine biosynthesis, glutamine (+ PRPP) => UMP (module M00051, complete in this genome)]
Step 1: L-Glutamine => Carbamoyl phosphate. 2 ATP + L-Glutamine + HCO3- + H2O <=> 2 ADP + Orthophosphate + L-Glutamate + Carbamoyl phosphate (R00575, EC 6.3.5.5). Catalysed by carbamoyl-phosphate synthase large subunit: MSBRW_2374; carbamoyl-phosphate synthase small subunit: MSBRW_2373.
Step 2: Carbamoyl phosphate => N-Carbamoyl-L-aspartate. Carbamoyl phosphate + L-Aspartate <=> Orthophosphate + N-Carbamoyl-L-aspartate (R01397, EC 2.1.3.2). Catalysed by aspartate carbamoyltransferase catalytic subunit: MSBRW_3555; aspartate carbamoyltransferase regulatory subunit: MSBRW_3556.
Step 3: N-Carbamoyl-L-aspartate => (S)-Dihydroorotate. (S)-Dihydroorotate + H2O <=> N-Carbamoyl-L-aspartate (R01993, EC 3.5.2.3). Catalysed by dihydroorotase: MSBRW_2954.
Step 4: (S)-Dihydroorotate => Orotate. (S)-Dihydroorotate + NAD+ <=> Orotate + H+ + NADH (R01869, EC 1.3.1.14). Catalysed by dihydroorotate dehydrogenase electron transfer subunit: MSBRW_3260; dihydroorotate dehydrogenase (NAD+) catalytic subunit: MSBRW_3261.
Step 5: Orotate + 5-Phospho-alpha-D-ribose 1-diphosphate => Orotidine 5'-phosphate. Orotidine 5'-phosphate + Diphosphate <=> Orotate + 5-Phospho-alpha-D-ribose 1-diphosphate (R01870, EC 2.4.2.10). Catalysed by orotate phosphoribosyltransferase: MSBRW_1220.
Step 6: Orotidine 5'-phosphate => UMP. Orotidine 5'-phosphate <=> UMP + CO2 (R00965, EC 4.1.1.23). Catalysed by orotidine-5'-phosphate decarboxylase: MSBRW_0935.

[F420 biosynthesis, archaea (module M00378, complete in this genome)]
Step 1: 5-Amino-6-(1-D-ribitylamino)uracil => 5-Amino-5-(4-hydroxybenzyl)-6-(D-ribitylimino)-5,6-dihydrouracil. 5-Amino-6-(1-D-ribitylamino)uracil + L-Tyrosine + S-Adenosyl-L-methionine <=> 5-Amino-5-(4-hydroxybenzyl)-6-(D-ribitylimino)-5,6-dihydrouracil + Iminoglycine + L-Methionine + 5'-Deoxyadenosine (R12161, EC 2.5.1.147). Catalysed by 5-amino-6-(D-ribitylamino)uracil---L-tyrosine 4-hydroxyphenyl transferase: MSBRW_1317, MSBRW_1318.
Step 2: 5-Amino-5-(4-hydroxybenzyl)-6-(D-ribitylimino)-5,6-dihydrouracil => 7,8-Didemethyl-8-hydroxy-5-deazariboflavin. 5-Amino-5-(4-hydroxybenzyl)-6-(D-ribitylimino)-5,6-dihydrouracil + S-Adenosyl-L-methionine <=> 7,8-Didemethyl-8-hydroxy-5-deazariboflavin + Ammonia + L-Methionine + 5'-Deoxyadenosine (R12162, EC 4.3.1.32). Catalysed by 7,8-didemethyl-8-hydroxy-5-deazariboflavin synthase: MSBRW_1319.
Step 3: New starting compound: (2S)-2-Phospholactate => (2S)-Lactyl-2-diphospho-5'-guanosine. (2S)-2-Phospholactate + GTP <=> (2S)-Lactyl-2-diphospho-5'-guanosine + Diphosphate (R09397, EC 2.7.7.68). Catalysed by 2-phospho-L-lactate/phosphoenolpyruvate guanylyltransferase: MSBRW_1316.
Step 4: (2S)-Lactyl-2-diphospho-5'-guanosine + 7,8-Didemethyl-8-hydroxy-5-deazariboflavin => Coenzyme F420-0. 7,8-Didemethyl-8-hydroxy-5-deazariboflavin + (2S)-Lactyl-2-diphospho-5'-guanosine <=> Coenzyme F420-0 + GMP (R09398, EC 2.7.8.28). Catalysed by LPPG:FO 2-phospho-L-lactate transferase: MSBRW_3100.
Step 5: Coenzyme F420-0 => Coenzyme F420-1. Coenzyme F420-0 + GTP + L-Glutamate <=> Coenzyme F420-1 + GDP + Orthophosphate (R09399, EC 6.3.2.31). Catalysed by coenzyme F420-0:L-glutamate ligase / coenzyme F420-1:gamma-L-glutamate ligase: MSBRW_0147.
Step 6: Coenzyme F420-1 => Coenzyme F420. Coenzyme F420-1 + GTP + L-Glutamate <=> Coenzyme F420 + GDP + Orthophosphate (R09400, EC 6.3.2.34). Catalysed by coenzyme F420-0:L-glutamate ligase / coenzyme F420-1:gamma-L-glutamate ligase: MSBRW_0147.

[Methanofuran biosynthesis (module M00935, complete in this genome)]
Step 1: D-Glyceraldehyde 3-phosphate => (5-Formylfuran-3-yl)methyl phosphate. (5-Formylfuran-3-yl)methyl phosphate + Orthophosphate + 2 H2O <=> 2 D-Glyceraldehyde 3-phosphate (R10935, EC 4.2.3.153). Catalysed by (5-formylfuran-3-yl)methyl phosphate synthase: MSBRW_3621.
Step 2: (5-Formylfuran-3-yl)methyl phosphate => [5-(Aminomethyl)furan-3-yl]methyl phosphate. (5-Formylfuran-3-yl)methyl phosphate + L-Alanine <=> [5-(Aminomethyl)furan-3-yl]methyl phosphate + Pyruvate (R11038, EC 2.6.1.108). Catalysed by (5-formylfuran-3-yl)methyl phosphate transaminase: MSBRW_3183.
Step 3: [5-(Aminomethyl)furan-3-yl]methyl phosphate => [5-(Aminomethyl)furan-3-yl]methyl diphosphate. [5-(Aminomethyl)furan-3-yl]methyl phosphate + ATP <=> [5-(Aminomethyl)furan-3-yl]methyl diphosphate + ADP (R11039, EC 2.7.4.31). Catalysed by 5-(aminomethyl)-3-furanmethanol phosphate kinase: MSBRW_1295.
Step 4: New starting compound: L-Tyrosine => Tyramine. L-Tyrosine <=> Tyramine + CO2 (R00736, EC 4.1.1.25). Catalysed by tyrosine decarboxylase / aspartate 1-decarboxylase: MSBRW_3745.
Step 5: Tyramine => gamma-Glutamyltyramine. ATP + Tyramine + L-Glutamate <=> ADP + Orthophosphate + gamma-Glutamyltyramine (R10902, EC 6.3.4.24). Catalysed by tyramine---L-glutamate ligase: MSBRW_1297.
Step 6: [5-(Aminomethyl)furan-3-yl]methyl diphosphate + gamma-Glutamyltyramine => (4-{4-[2-(gamma-L-Glutamylamino)ethyl]phenoxymethyl}furan-2-yl)methanamine. [5-(Aminomethyl)furan-3-yl]methyl diphosphate + gamma-Glutamyltyramine <=> (4-{4-[2-(gamma-L-Glutamylamino)ethyl]phenoxymethyl}furan-2-yl)methanamine + Diphosphate (R11040, EC 2.5.1.131). Catalysed by (4-(4-[2-(gamma-L-glutamylamino)ethyl]phenoxymethyl)furan-2-yl)methanamine synthase: MSBRW_1296.

[Pyrimidine ribonucleotide biosynthesis, UMP => UDP/UTP,CDP/CTP (module M00052, complete in this genome)]
Step 1: UMP <=> UDP. ATP + UMP <=> ADP + UDP (R00158, EC 2.7.4.22). Catalysed by uridylate kinase: MSBRW_0214.
Step 2: UDP <=> UTP. ATP + UDP <=> ADP + UTP (R00156, EC 2.7.4.6). Catalysed by nucleoside-diphosphate kinase: MSBRW_1347.
Step 3: UTP => CTP. ATP + UTP + Ammonia <=> ADP + Orthophosphate + CTP (R00571, EC 6.3.4.2). Catalysed by CTP synthase: MSBRW_1217. Alternatively: ATP + UTP + L-Glutamine + H2O <=> ADP + Orthophosphate + CTP + L-Glutamate (R00573, EC 6.3.4.2). Catalysed by CTP synthase: MSBRW_1217.
Step 4: CTP <=> CDP. ATP + CDP <=> ADP + CTP (R00570, EC 2.7.4.6). Catalysed by nucleoside-diphosphate kinase: MSBRW_1347.

[Molybdenum cofactor biosynthesis, GTP => molybdenum cofactor (module M00880, complete in this genome)]
Step 1: GTP => (8S)-3',8-Cyclo-7,8-dihydroguanosine 5'-triphosphate. GTP + S-Adenosyl-L-methionine + Reduced acceptor <=> (8S)-3',8-Cyclo-7,8-dihydroguanosine 5'-triphosphate + 5'-Deoxyadenosine + L-Methionine + Acceptor (R09394, EC 4.1.99.22). Catalysed by GTP 3',8-cyclase: MSBRW_3533.
Step 2: (8S)-3',8-Cyclo-7,8-dihydroguanosine 5'-triphosphate => Precursor Z. (8S)-3',8-Cyclo-7,8-dihydroguanosine 5'-triphosphate + H2O <=> Precursor Z + Diphosphate (R11372, EC 4.6.1.17). Catalysed by cyclic pyranopterin monophosphate synthase: MSBRW_0634.
Step 3: Precursor Z => Molybdopterin. Precursor Z + 2 Thiocarboxy-[sulfur-carrier protein] <=> Molybdopterin + 2 Sulfur-carrier protein (R09395, EC 2.8.1.12). Catalysed by molybdopterin synthase catalytic subunit: MSBRW_2051, MSBRW_2442.
Step 4: Molybdopterin => Adenylated molybdopterin. ATP + Molybdopterin <=> Diphosphate + Adenylated molybdopterin (R09726, EC 2.7.7.75). Catalysed by molybdopterin adenylyltransferase: MSBRW_3359.
Step 5: Adenylated molybdopterin => Molybdoenzyme molybdenum cofactor. Adenylated molybdopterin + Molybdate <=> Molybdoenzyme molybdenum cofactor + AMP + H2O (R09735, EC 2.10.1.1). Catalysed by molybdopterin molybdotransferase: MSBRW_0428, MSBRW_0509, MSBRW_2052.

[Thiamine biosynthesis, archaea, AIR (+ NAD+) => TMP/TPP (module M00896, complete in this genome)]
Step 1: Glycine + NAD+ => ADP-5-ethyl-4-methylthiazole-2-carboxylate. NAD+ + Glycine + Hydrogen sulfide <=> Nicotinamide + ADP-5-ethyl-4-methylthiazole-2-carboxylate + 3 H2O (R12026, EC 2.4.2.59). Catalysed by sulfide-dependent adenosine diphosphate thiazole synthase: MSBRW_2643.
Step 2: ADP-5-ethyl-4-methylthiazole-2-carboxylate => 2-(2-Carboxy-4-methylthiazol-5-yl)ethyl phosphate. Reaction R10711. No gene is listed for this step.
Step 3: New starting compound: Aminoimidazole ribotide => 4-Amino-2-methyl-5-(phosphooxymethyl)pyrimidine. Aminoimidazole ribotide + S-Adenosyl-L-methionine <=> 4-Amino-2-methyl-5-(phosphooxymethyl)pyrimidine + 5'-Deoxyadenosine + L-Methionine + Formate + CO (R03472, EC 4.1.99.17). Catalysed by phosphomethylpyrimidine synthase: MSBRW_0406, MSBRW_2613.
Step 4: 4-Amino-2-methyl-5-(phosphooxymethyl)pyrimidine => 4-Amino-5-hydroxymethyl-2-methylpyrimidine diphosphate. ATP + 4-Amino-2-methyl-5-(phosphooxymethyl)pyrimidine <=> ADP + 4-Amino-5-hydroxymethyl-2-methylpyrimidine diphosphate (R04509, EC 2.7.4.7). Catalysed by hydroxymethylpyrimidine kinase / phosphomethylpyrimidine kinase / thiamine-phosphate diphosphorylase: MSBRW_1232.
Step 5: 4-Amino-5-hydroxymethyl-2-methylpyrimidine diphosphate + 2-(2-Carboxy-4-methylthiazol-5-yl)ethyl phosphate => Thiamin monophosphate. 4-Amino-5-hydroxymethyl-2-methylpyrimidine diphosphate + 2-(2-Carboxy-4-methylthiazol-5-yl)ethyl phosphate <=> Thiamin monophosphate + Diphosphate + CO2 (R10712, EC 2.5.1.3). Catalysed by thiamine-phosphate pyrophosphorylase: MSBRW_1413; hydroxymethylpyrimidine kinase / phosphomethylpyrimidine kinase / thiamine-phosphate diphosphorylase: MSBRW_1232; thiamine-phosphate diphosphorylase: MSBRW_1493.
Step 6: Thiamin monophosphate => Thiamin diphosphate. ATP + Thiamin monophosphate <=> ADP + Thiamin diphosphate (R00617, EC 2.7.4.16). Catalysed by thiamine-monophosphate kinase: MSBRW_3686.

[Adenine ribonucleotide biosynthesis, IMP => ADP,ATP (module M00049, complete in this genome)]
Step 1: IMP => N6-(1,2-Dicarboxyethyl)-AMP. GTP + IMP + L-Aspartate <=> GDP + Orthophosphate + N6-(1,2-Dicarboxyethyl)-AMP (R01135, EC 6.3.4.4). Catalysed by adenylosuccinate synthase: MSBRW_0597.
Step 2: N6-(1,2-Dicarboxyethyl)-AMP => AMP. N6-(1,2-Dicarboxyethyl)-AMP <=> Fumarate + AMP (R01083, EC 4.3.2.2). Catalysed by adenylosuccinate lyase: MSBRW_0330.
Step 3: AMP => ADP. ATP + AMP <=> 2 ADP (R00127, EC 2.7.4.3). Catalysed by adenylate kinase: MSBRW_0910; adenylate kinase: MSBRW_0738.
Step 4: ADP => ATP. ATP + NDP <=> ADP + Nucleoside triphosphate (R00331, EC 2.7.4.6). Catalysed by nucleoside-diphosphate kinase: MSBRW_1347.

[Coenzyme F430 biosynthesis, sirohydrochlorin => coenzyme F430 (module M00836, complete in this genome)]
Step 1: Sirohydrochlorin => Nickel-sirohydrochlorin. Sirohydrochlorin + Nickel(2+) <=> Nickel-sirohydrochlorin + 2 H+ (R11626, EC 4.99.1.11). Catalysed by sirohydrochlorin cobalto/nickelchelatase: MSBRW_0653, MSBRW_2346.
Step 2: Nickel-sirohydrochlorin => Nickel-sirohydrochlorin a,c-diamide. Nickel-sirohydrochlorin + 2 ATP + 2 L-Glutamine + 2 H2O <=> Nickel-sirohydrochlorin a,c-diamide + 2 ADP + 2 L-Glutamate + 2 Orthophosphate (R11627, EC 6.3.5.12). Catalysed by Ni-sirohydrochlorin a,c-diamide synthase: MSBRW_0649.
Step 3: Nickel-sirohydrochlorin a,c-diamide => 15,17(3)-Seco-F430-17(3)-acid. ATP + Nickel-sirohydrochlorin a,c-diamide + 3 Reduced acceptor + H2O <=> ADP + Orthophosphate + 15,17(3)-Seco-F430-17(3)-acid + 3 Acceptor (R11628, EC 6.3.3.7). Catalysed by Ni-sirohydrochlorin a,c-diamide reductive cyclase subunit CfbC: MSBRW_0650; Ni-sirohydrochlorin a,c-diamide reductive cyclase subunit CfbD: MSBRW_0651.
Step 4: 15,17(3)-Seco-F430-17(3)-acid => Coenzyme F430. 15,17(3)-Seco-F430-17(3)-acid + ATP <=> Coenzyme F430 + ADP + Orthophosphate (R11629, EC 6.4.1.9). Catalysed by coenzyme F430 synthetase: MSBRW_0652.

[Heme biosynthesis, archaea, siroheme => heme (module M00847, complete in this genome)]
Step 1: Siroheme => 12,18-Didecarboxysiroheme. Siroheme <=> 12,18-Didecarboxysiroheme + 2 CO2 (R12000, EC 4.1.1.111). Catalysed by siroheme decarboxylase: MSBRW_3267, MSBRW_3268.
Step 2: 12,18-Didecarboxysiroheme <=> Fe-coproporphyrin III (R12001). Catalysed by Fe-coproporphyrin III synthase: MSBRW_2943.
Step 3: Fe-coproporphyrin III => Heme. Fe-coproporphyrin III + 2 S-Adenosyl-L-methionine <=> Heme + 2 CO2 + 2 5'-Deoxyadenosine + 2 L-Methionine (R12002, EC 1.3.98.6). Catalysed by AdoMet-dependent heme synthase: MSBRW_3269.

[Cobalamin biosynthesis, anaerobic, uroporphyrinogen III => sirohydrochlorin => cobyrinate a,c-diamide (module M00924, partly present)]
Step 1: Uroporphyrinogen III => Precorrin 2. 2 S-Adenosyl-L-methionine + Uroporphyrinogen III <=> 2 S-Adenosyl-L-homocysteine + Precorrin 2 (R03194, EC 2.1.1.107). Catalysed by uroporphyrin-III C-methyltransferase: MSBRW_2945.
Step 2: Precorrin 2 => Sirohydrochlorin. Precorrin 2 + NAD+ <=> Sirohydrochlorin + NADH + H+ (R03947, EC 1.3.1.76). Catalysed by precorrin-2 dehydrogenase: MSBRW_3266.
Step 3: Sirohydrochlorin => Cobalt-sirohydrochlorin. Sirohydrochlorin + Cobalt ion <=> Cobalt-sirohydrochlorin + 2 H+ (R05807, EC 4.99.1.3). Catalysed by sirohydrochlorin cobalto/nickelchelatase: MSBRW_0653, MSBRW_2346.
Step 4: Cobalt-sirohydrochlorin => Cobalt-factor III. Cobalt-sirohydrochlorin + S-Adenosyl-L-methionine <=> Cobalt-factor III + S-Adenosyl-L-homocysteine (R05808, EC 2.1.1.151). Catalysed by precorrin-2/cobalt-factor-2 C20-methyltransferase: MSBRW_0377.
Step 5: Cobalt-factor III => Cobalt-precorrin 4. S-Adenosyl-L-methionine + Cobalt-factor III + Reduced acceptor <=> S-Adenosyl-L-homocysteine + Cobalt-precorrin 4 + Acceptor (R11580, EC 2.1.1.272). Catalysed by precorrin-3B C17-methyltransferase / cobalt-factor III methyltransferase: MSBRW_0373.
Step 6: Cobalt-precorrin 4 => Cobalt-precorrin 5A. Cobalt-precorrin 4 + S-Adenosyl-L-methionine <=> Cobalt-precorrin 5A + S-Adenosyl-L-homocysteine (R05810, EC 2.1.1.271). Catalysed by precorrin-4/cobalt-precorrin-4 C11-methyltransferase: MSBRW_0376.
Step 7: Cobalt-precorrin 5A => Cobalt-precorrin 5B. Cobalt-precorrin 5A + H2O <=> Cobalt-precorrin 5B + Acetaldehyde (R07772, EC 3.7.1.12). Catalysed by cobalt-precorrin 5A hydrolase: MSBRW_0374, MSBRW_0375.
Step 8: Cobalt-precorrin 5B => Cobalt-precorrin 6. Cobalt-precorrin 5B + S-Adenosyl-L-methionine <=> Cobalt-precorrin 6 + S-Adenosyl-L-homocysteine (R07773, EC 2.1.1.195). Catalysed by cobalt-precorrin-5B (C1)-methyltransferase: MSBRW_3236.
Step 9: Cobalt-precorrin 6 => Cobalt-dihydro-precorrin 6. Reaction R05812. No gene is listed for this step.
Step 10: Cobalt-dihydro-precorrin 6 => Cobalt-precorrin 7. Cobalt-dihydro-precorrin 6 + S-Adenosyl-L-methionine <=> Cobalt-precorrin 7 + S-Adenosyl-L-homocysteine + CO2 (R07774, EC 2.1.1.196). Catalysed by cobalt-precorrin-6B (C15)-methyltransferase: MSBRW_0378.
Step 11: Cobalt-precorrin 7 => Cobalt-precorrin 8. Cobalt-precorrin 7 + S-Adenosyl-L-methionine <=> Cobalt-precorrin 8 + S-Adenosyl-L-homocysteine (R07775, EC 2.1.1.289). Catalysed by cobalt-precorrin-7 (C5)-methyltransferase: MSBRW_3237.
Step 12: Cobalt-precorrin 8 <=> Cobyrinate (R05814, EC 5.4.99.60). Catalysed by precorrin-8X/cobalt-precorrin-8 methylmutase: MSBRW_0372.
Step 13: Cobyrinate => Cob(II)yrinate a,c diamide. Cobyrinate + 2 L-Glutamine + 2 ATP + 2 H2O <=> Cob(II)yrinate a,c diamide + 2 L-Glutamate + 2 ADP + 2 Orthophosphate (R05815, EC 6.3.5.11). Catalysed by cobyrinic acid a,c-diamide synthase: MSBRW_2583, MSBRW_3536.

[Siroheme biosynthesis, glutamyl-tRNA => siroheme (module M00846, partly present)]
Step 1: L-Glutamyl-tRNA(Glu) => (S)-4-Amino-5-oxopentanoate. L-Glutamyl-tRNA(Glu) + NADPH + H+ <=> (S)-4-Amino-5-oxopentanoate + tRNA(Glu) + NADP+ (R04109, EC 1.2.1.70). Catalysed by glutamyl-tRNA reductase: MSBRW_3265.
Step 2: (S)-4-Amino-5-oxopentanoate => 5-Aminolevulinate. 5-Aminolevulinate <=> (S)-4-Amino-5-oxopentanoate (R02272, EC 5.4.3.8). Catalysed by glutamate-1-semialdehyde 2,1-aminomutase: MSBRW_3263.
Step 3: 5-Aminolevulinate => Porphobilinogen. 2 5-Aminolevulinate <=> Porphobilinogen + 2 H2O (R00036, EC 4.2.1.24). Catalysed by porphobilinogen synthase: MSBRW_3264.
